A KEGG organism pathway
Organism: Anatilimnocola aggregata (Prokaryotes > Bacteria > Planctomycetota > Anatilimnocola) (part 1 of 7)
Derived from the reference map by orthology, which does not show that the pathway is active here.

Reaction sequence 1:
1) Acetyl-[acyl-carrier protein] + Malonyl-[acyl-carrier protein] <=> Acetoacetyl-[acp]. Acetyl-[acyl-carrier protein] + Malonyl-[acyl-carrier protein] <=> Acetoacetyl-[acp] + CO2 + Acyl-carrier protein (R04355, EC 2.3.1.179). Catalysed by 3-oxoacyl-[acyl-carrier-protein] synthase II: fabF_1 (ETAA8_03280), fabF_2 (ETAA8_37190), fabF_3 (ETAA8_55050), fabF_4 (ETAA8_60250), fabF_5 (ETAA8_62480).
2) Acetoacetyl-[acp] <=> (3R)-3-Hydroxybutanoyl-[acyl-carrier protein]. (3R)-3-Hydroxybutanoyl-[acyl-carrier protein] + NADP+ <=> Acetoacetyl-[acp] + NADPH + H+ (R04533, EC 1.1.1.100). Catalysed by 3-oxoacyl-[acyl-carrier protein] reductase: fabG_4 (ETAA8_11670), fabG_5 (ETAA8_14370), ydaD_4 (ETAA8_30140), fabG1_2 (ETAA8_32630), linC_1 (ETAA8_44140), ycdF (ETAA8_51530), fabG_11 (ETAA8_55890), fabG_12 (ETAA8_57620), gdhI_4 (ETAA8_58720), fabG_13 (ETAA8_62580).
3) (3R)-3-Hydroxybutanoyl-[acyl-carrier protein] <=> But-2-enoyl-[acyl-carrier protein]. (3R)-3-Hydroxybutanoyl-[acyl-carrier protein] <=> But-2-enoyl-[acyl-carrier protein] + H2O (R04428, EC 4.2.1.59). Catalysed by 3-hydroxyacyl-[acyl-carrier-protein] dehydratase: fabZ_1 (ETAA8_02620), fabZ_2 (ETAA8_24750), fabZ_3 (ETAA8_55060), fabZ_4 (ETAA8_55080).
4) But-2-enoyl-[acyl-carrier protein] <=> Butyryl-[acp]. Butyryl-[acp] + NAD+ <=> But-2-enoyl-[acyl-carrier protein] + NADH + H+ (R04429, EC 1.3.1.9). Catalysed by enoyl-[acyl-carrier protein] reductase I: fabI_1 (ETAA8_24730), fabI_2 (ETAA8_64770). Alternatively: Butyryl-[acp] + NADP+ <=> But-2-enoyl-[acyl-carrier protein] + NADPH + H+ (R04430, EC 1.3.1.10, 1.3.1.104). Catalysed by enoyl-[acyl-carrier protein] reductase I: fabI_1, fabI_2; enoyl-[acyl-carrier protein] reductase III: fabL (ETAA8_31190).
5) Butyryl-[acp] + Malonyl-[acyl-carrier protein] <=> 3-Oxohexanoyl-[acp]. Butyryl-[acp] + Malonyl-[acyl-carrier protein] <=> 3-Oxohexanoyl-[acp] + CO2 + Acyl-carrier protein (R04952, EC 2.3.1.179). Catalysed by 3-oxoacyl-[acyl-carrier-protein] synthase II: fabF_1, fabF_2, fabF_3, fabF_4, fabF_5.
6) 3-Oxohexanoyl-[acp] <=> (3R)-3-Hydroxyhexanoyl-[acyl-carrier protein]. (3R)-3-Hydroxyhexanoyl-[acyl-carrier protein] + NADP+ <=> 3-Oxohexanoyl-[acp] + NADPH + H+ (R04953, EC 1.1.1.100). Catalysed by 3-oxoacyl-[acyl-carrier protein] reductase: fabG_4, fabG_5, ydaD_4, fabG1_2, linC_1, ycdF, fabG_11, fabG_12, gdhI_4, fabG_13.
7) (3R)-3-Hydroxyhexanoyl-[acyl-carrier protein] <=> trans-Hex-2-enoyl-[acp]. (3R)-3-Hydroxyhexanoyl-[acyl-carrier protein] <=> trans-Hex-2-enoyl-[acp] + H2O (R04954, EC 4.2.1.59). Catalysed by 3-hydroxyacyl-[acyl-carrier-protein] dehydratase: fabZ_1, fabZ_2, fabZ_3, fabZ_4.
8) trans-Hex-2-enoyl-[acp] <=> Hexanoyl-[acp]. Hexanoyl-[acp] + NAD+ <=> trans-Hex-2-enoyl-[acp] + NADH + H+ (R04955, EC 1.3.1.9). Catalysed by enoyl-[acyl-carrier protein] reductase I: fabI_1, fabI_2. Alternatively: Hexanoyl-[acp] + NADP+ <=> trans-Hex-2-enoyl-[acp] + NADPH + H+ (R04956, EC 1.3.1.10, 1.3.1.104). Catalysed by enoyl-[acyl-carrier protein] reductase I: fabI_1, fabI_2; enoyl-[acyl-carrier protein] reductase III: fabL.
9) Hexanoyl-[acp] + Malonyl-[acyl-carrier protein] <=> 3-Oxooctanoyl-[acp]. Hexanoyl-[acp] + Malonyl-[acyl-carrier protein] <=> 3-Oxooctanoyl-[acp] + CO2 + Acyl-carrier protein (R04957, EC 2.3.1.179). Catalysed by 3-oxoacyl-[acyl-carrier-protein] synthase II: fabF_1, fabF_2, fabF_3, fabF_4, fabF_5.
10) 3-Oxooctanoyl-[acp] <=> (3R)-3-Hydroxyoctanoyl-[acyl-carrier protein]. (3R)-3-Hydroxyoctanoyl-[acyl-carrier protein] + NADP+ <=> 3-Oxooctanoyl-[acp] + NADPH + H+ (R04536, EC 1.1.1.100). Catalysed by 3-oxoacyl-[acyl-carrier protein] reductase: fabG_4, fabG_5, ydaD_4, fabG1_2, linC_1, ycdF, fabG_11, fabG_12, gdhI_4, fabG_13.
11) (3R)-3-Hydroxyoctanoyl-[acyl-carrier protein] <=> trans-Oct-2-enoyl-[acp]. (3R)-3-Hydroxyoctanoyl-[acyl-carrier protein] <=> trans-Oct-2-enoyl-[acp] + H2O (R04537, EC 4.2.1.59). Catalysed by 3-hydroxyacyl-[acyl-carrier-protein] dehydratase: fabZ_1, fabZ_2, fabZ_3, fabZ_4.
12) trans-Oct-2-enoyl-[acp] <=> Octanoyl-[acp]. Octanoyl-[acp] + NAD+ <=> trans-Oct-2-enoyl-[acp] + NADH + H+ (R04958, EC 1.3.1.9). Catalysed by enoyl-[acyl-carrier protein] reductase I: fabI_1, fabI_2. Alternatively: Octanoyl-[acp] + NADP+ <=> trans-Oct-2-enoyl-[acp] + NADPH + H+ (R04959, EC 1.3.1.10, 1.3.1.104). Catalysed by enoyl-[acyl-carrier protein] reductase I: fabI_1, fabI_2; enoyl-[acyl-carrier protein] reductase III: fabL.
13) Octanoyl-[acp] + Malonyl-[acyl-carrier protein] <=> 3-Oxodecanoyl-[acp]. Octanoyl-[acp] + Malonyl-[acyl-carrier protein] <=> 3-Oxodecanoyl-[acp] + CO2 + Acyl-carrier protein (R04960, EC 2.3.1.179). Catalysed by 3-oxoacyl-[acyl-carrier-protein] synthase II: fabF_1, fabF_2, fabF_3, fabF_4, fabF_5.
14) 3-Oxodecanoyl-[acp] <=> (3R)-3-Hydroxydecanoyl-[acyl-carrier protein]. (3R)-3-Hydroxydecanoyl-[acyl-carrier protein] + NADP+ <=> 3-Oxodecanoyl-[acp] + NADPH (R04534, EC 1.1.1.100). Catalysed by 3-oxoacyl-[acyl-carrier protein] reductase: fabG_4, fabG_5, ydaD_4, fabG1_2, linC_1, ycdF, fabG_11, fabG_12, gdhI_4, fabG_13.
15) (3R)-3-Hydroxydecanoyl-[acyl-carrier protein] <=> trans-Dec-2-enoyl-[acp]. (3R)-3-Hydroxydecanoyl-[acyl-carrier protein] <=> trans-Dec-2-enoyl-[acp] + H2O (R04535, EC 4.2.1.59). Catalysed by 3-hydroxyacyl-[acyl-carrier-protein] dehydratase: fabZ_1, fabZ_2, fabZ_3, fabZ_4.
16) trans-Dec-2-enoyl-[acp] <=> Decanoyl-[acp]. Decanoyl-[acp] + NAD+ <=> trans-Dec-2-enoyl-[acp] + NADH + H+ (R04961, EC 1.3.1.9). Catalysed by enoyl-[acyl-carrier protein] reductase I: fabI_1, fabI_2. Alternatively: Decanoyl-[acp] + NADP+ <=> trans-Dec-2-enoyl-[acp] + NADPH + H+ (R04962, EC 1.3.1.10, 1.3.1.104). Catalysed by enoyl-[acyl-carrier protein] reductase I: fabI_1, fabI_2; enoyl-[acyl-carrier protein] reductase III: fabL.
17) Decanoyl-[acp] + Malonyl-[acyl-carrier protein] <=> 3-Oxododecanoyl-[acp]. Decanoyl-[acp] + Malonyl-[acyl-carrier protein] <=> 3-Oxododecanoyl-[acp] + CO2 + Acyl-carrier protein (R04963, EC 2.3.1.179). Catalysed by 3-oxoacyl-[acyl-carrier-protein] synthase II: fabF_1, fabF_2, fabF_3, fabF_4, fabF_5.
18) 3-Oxododecanoyl-[acp] <=> (3R)-3-Hydroxydodecanoyl-[acyl-carrier protein]. (3R)-3-Hydroxydodecanoyl-[acyl-carrier protein] + NADP+ <=> 3-Oxododecanoyl-[acp] + NADPH + H+ (R04964, EC 1.1.1.100). Catalysed by 3-oxoacyl-[acyl-carrier protein] reductase: fabG_4, fabG_5, ydaD_4, fabG1_2, linC_1, ycdF, fabG_11, fabG_12, gdhI_4, fabG_13.
19) (3R)-3-Hydroxydodecanoyl-[acyl-carrier protein] <=> trans-Dodec-2-enoyl-[acp]. (3R)-3-Hydroxydodecanoyl-[acyl-carrier protein] <=> trans-Dodec-2-enoyl-[acp] + H2O (R04965, EC 4.2.1.59). Catalysed by 3-hydroxyacyl-[acyl-carrier-protein] dehydratase: fabZ_1, fabZ_2, fabZ_3, fabZ_4.
20) trans-Dodec-2-enoyl-[acp] <=> Dodecanoyl-[acyl-carrier protein]. Dodecanoyl-[acyl-carrier protein] + NAD+ <=> trans-Dodec-2-enoyl-[acp] + NADH + H+ (R04724, EC 1.3.1.9). Catalysed by enoyl-[acyl-carrier protein] reductase I: fabI_1, fabI_2. Alternatively: Dodecanoyl-[acyl-carrier protein] + NADP+ <=> trans-Dodec-2-enoyl-[acp] + NADPH + H+ (R04725, EC 1.3.1.10, 1.3.1.104). Catalysed by enoyl-[acyl-carrier protein] reductase I: fabI_1, fabI_2; enoyl-[acyl-carrier protein] reductase III: fabL.
21) Dodecanoyl-[acyl-carrier protein] + Malonyl-[acyl-carrier protein] <=> 3-Oxotetradecanoyl-[acp]. Dodecanoyl-[acyl-carrier protein] + Malonyl-[acyl-carrier protein] <=> 3-Oxotetradecanoyl-[acp] + CO2 + Acyl-carrier protein (R04726, EC 2.3.1.179). Catalysed by 3-oxoacyl-[acyl-carrier-protein] synthase II: fabF_1, fabF_2, fabF_3, fabF_4, fabF_5.
22) 3-Oxotetradecanoyl-[acp] <=> (3R)-3-Hydroxytetradecanoyl-[acyl-carrier protein]. (3R)-3-Hydroxytetradecanoyl-[acyl-carrier protein] + NADP+ <=> 3-Oxotetradecanoyl-[acp] + NADPH + H+ (R04566, EC 1.1.1.100). Catalysed by 3-oxoacyl-[acyl-carrier protein] reductase: fabG_4, fabG_5, ydaD_4, fabG1_2, linC_1, ycdF, fabG_11, fabG_12, gdhI_4, fabG_13.
23) (3R)-3-Hydroxytetradecanoyl-[acyl-carrier protein] <=> trans-Tetradec-2-enoyl-[acp]. (3R)-3-Hydroxytetradecanoyl-[acyl-carrier protein] <=> trans-Tetradec-2-enoyl-[acp] + H2O (R04568, EC 4.2.1.59). Catalysed by 3-hydroxyacyl-[acyl-carrier-protein] dehydratase: fabZ_1, fabZ_2, fabZ_3, fabZ_4.
24) trans-Tetradec-2-enoyl-[acp] <=> Tetradecanoyl-[acp]. Tetradecanoyl-[acp] + NAD+ <=> trans-Tetradec-2-enoyl-[acp] + NADH + H+ (R04966, EC 1.3.1.9). Catalysed by enoyl-[acyl-carrier protein] reductase I: fabI_1, fabI_2. Alternatively: Tetradecanoyl-[acp] + NADP+ <=> trans-Tetradec-2-enoyl-[acp] + NADPH + H+ (R04967, EC 1.3.1.10, 1.3.1.104). Catalysed by enoyl-[acyl-carrier protein] reductase I: fabI_1, fabI_2; enoyl-[acyl-carrier protein] reductase III: fabL.
25) Tetradecanoyl-[acp] + Malonyl-[acyl-carrier protein] <=> 3-Oxohexadecanoyl-[acp]. Tetradecanoyl-[acp] + Malonyl-[acyl-carrier protein] <=> 3-Oxohexadecanoyl-[acp] + CO2 + Acyl-carrier protein (R04968, EC 2.3.1.179). Catalysed by 3-oxoacyl-[acyl-carrier-protein] synthase II: fabF_1, fabF_2, fabF_3, fabF_4, fabF_5.
26) 3-Oxohexadecanoyl-[acp] <=> (3R)-3-Hydroxypalmitoyl-[acyl-carrier protein]. (3R)-3-Hydroxypalmitoyl-[acyl-carrier protein] + NADP+ <=> 3-Oxohexadecanoyl-[acp] + NADPH + H+ (R04543, EC 1.1.1.100). Catalysed by 3-oxoacyl-[acyl-carrier protein] reductase: fabG_4, fabG_5, ydaD_4, fabG1_2, linC_1, ycdF, fabG_11, fabG_12, gdhI_4, fabG_13.
27) (3R)-3-Hydroxypalmitoyl-[acyl-carrier protein] <=> trans-Hexadec-2-enoyl-[acp]. (3R)-3-Hydroxypalmitoyl-[acyl-carrier protein] <=> trans-Hexadec-2-enoyl-[acp] + H2O (R04544, EC 4.2.1.59). Catalysed by 3-hydroxyacyl-[acyl-carrier-protein] dehydratase: fabZ_1, fabZ_2, fabZ_3, fabZ_4.
28) trans-Hexadec-2-enoyl-[acp] <=> Hexadecanoyl-[acp]. Hexadecanoyl-[acp] + NAD+ <=> trans-Hexadec-2-enoyl-[acp] + NADH + H+ (R04969, EC 1.3.1.9). Catalysed by enoyl-[acyl-carrier protein] reductase I: fabI_1, fabI_2. Alternatively: Hexadecanoyl-[acp] + NADP+ <=> trans-Hexadec-2-enoyl-[acp] + NADPH + H+ (R04970, EC 1.3.1.10, 1.3.1.104). Catalysed by enoyl-[acyl-carrier protein] reductase I: fabI_1, fabI_2; enoyl-[acyl-carrier protein] reductase III: fabL.

Reaction sequence 2 (genes listed for only part of it):
1) Acetyl-CoA + Oxaloacetate <=> Citrate. Citrate + CoA <=> Acetyl-CoA + H2O + Oxaloacetate (R00351, EC 2.3.3.1, 2.3.3.5). Catalysed by citrate synthase: gltA2 (ETAA8_69770); 2-methylcitrate synthase: citZ (ETAA8_54250).
2) Citrate <=> Isocitrate. Citrate <=> cis-Aconitate + H2O (R01325, EC 4.2.1.3). Catalysed by aconitate hydratase: acn (ETAA8_30400). Then: Isocitrate <=> cis-Aconitate + H2O (R01900, EC 4.2.1.3). Catalysed by aconitate hydratase: acn. Alternatively: Citrate <=> Isocitrate (R01324, EC 4.2.1.3). Catalysed by aconitate hydratase: acn.
3) Isocitrate <=> 2-Oxoglutarate. Isocitrate + NADP+ <=> Oxalosuccinate + NADPH + H+ (R01899, EC 1.1.1.42). Catalysed by isocitrate dehydrogenase: icd (ETAA8_70210). Then: Oxalosuccinate <=> 2-Oxoglutarate + CO2 (R00268, EC 1.1.1.42). Catalysed by isocitrate dehydrogenase: icd. Alternatively: Isocitrate + NADP+ <=> 2-Oxoglutarate + CO2 + NADPH + H+ (R00267, EC 1.1.1.42). Catalysed by isocitrate dehydrogenase: icd.
4) 2-Oxoglutarate + Enzyme N6-(lipoyl)lysine => [Dihydrolipoyllysine-residue succinyltransferase] S-succinyldihydrolipoyllysine. Reaction R00621 then R03316 or R01700. No gene is listed for this step.
5) [Dihydrolipoyllysine-residue succinyltransferase] S-succinyldihydrolipoyllysine => Succinyl-CoA + Enzyme N6-(dihydrolipoyl)lysine. Reaction R02570. No gene is listed for this step.
6) Enzyme N6-(dihydrolipoyl)lysine <=> Enzyme N6-(lipoyl)lysine. Enzyme N6-(dihydrolipoyl)lysine + NAD+ <=> Enzyme N6-(lipoyl)lysine + NADH + H+ (R07618, EC 1.8.1.4). Catalysed by dihydrolipoyl dehydrogenase: lpdA (ETAA8_61470).
* Alternative to steps 4-5: 2-Oxoglutarate <=> Succinyl-CoA. 2 Reduced ferredoxin + Succinyl-CoA + CO2 + 2 H+ <=> 2 Oxidized ferredoxin + 2-Oxoglutarate + CoA (R01197, EC 1.2.7.11, 1.2.7.3). Catalysed by 2-oxoglutarate/2-oxoacid ferredoxin oxidoreductase subunit alpha: korA (ETAA8_60380); 2-oxoglutarate/2-oxoacid ferredoxin oxidoreductase subunit beta: korB (ETAA8_60390).
7) Succinyl-CoA <=> Succinate. ATP + Succinate + CoA <=> ADP + Orthophosphate + Succinyl-CoA (R00405, EC 6.2.1.5). Catalysed by succinyl-CoA synthetase alpha subunit: sucD_1 (ETAA8_44670); succinyl-CoA synthetase beta subunit: sucC (ETAA8_44680).
8) Succinate <=> Fumarate. Quinone + Succinate <=> Hydroquinone + Fumarate (R02164, EC 1.3.5.1). Catalysed by succinate dehydrogenase flavoprotein subunit: frdA (ETAA8_10790); succinate dehydrogenase iron-sulfur subunit: frdB_1 (ETAA8_09100), frdB_2 (ETAA8_10780), frdB_3 (ETAA8_41550); succinate dehydrogenase cytochrome b subunit: sdhC (ETAA8_10800).
9) Fumarate <=> (S)-Malate. (S)-Malate <=> Fumarate + H2O (R01082, EC 4.2.1.2). Catalysed by fumarate hydratase, class II: fumC (ETAA8_45990).
10) (S)-Malate <=> Oxaloacetate. (S)-Malate + NAD+ <=> Oxaloacetate + NADH + H+ (R00342, EC 1.1.1.37). Catalysed by malate dehydrogenase: mdh_1 (ETAA8_20670).

Reaction sequence 3:
1) beta-D-Glucose 6-phosphate <=> D-Glucono-1,5-lactone 6-phosphate. beta-D-Glucose 6-phosphate + NADP+ <=> D-Glucono-1,5-lactone 6-phosphate + NADPH + H+ (R02736, EC 1.1.1.363, 1.1.1.49). Catalysed by glucose-6-phosphate 1-dehydrogenase: zwf (ETAA8_56560). Alternatively: beta-D-Glucose 6-phosphate + NAD+ <=> D-Glucono-1,5-lactone 6-phosphate + NADH + H+ (R10907, EC 1.1.1.363). Catalysed by glucose-6-phosphate 1-dehydrogenase: zwf.
2) D-Glucono-1,5-lactone 6-phosphate <=> 6-Phospho-D-gluconate. D-Glucono-1,5-lactone 6-phosphate + H2O <=> 6-Phospho-D-gluconate (R02035, EC 3.1.1.31). Catalysed by 6-phosphogluconolactonase: pgl_1 (ETAA8_10460), pgl_2 (ETAA8_16420), pgl_3 (ETAA8_60750).
3) 6-Phospho-D-gluconate <=> D-Ribulose 5-phosphate. 6-Phospho-D-gluconate + NADP+ <=> D-Ribulose 5-phosphate + CO2 + NADPH + H+ (R01528, EC 1.1.1.44). Catalysed by 6-phosphogluconate dehydrogenase: gndA (ETAA8_03980). Alternatively: 6-Phospho-D-gluconate + NAD+ <=> D-Ribulose 5-phosphate + CO2 + NADH + H+ (R10221, EC 1.1.1.343). Catalysed by 6-phosphogluconate dehydrogenase: gndA.
4) D-Ribulose 5-phosphate <=> D-Xylulose 5-phosphate (R01529, EC 5.1.3.1). Catalysed by ribulose-phosphate 3-epimerase: rpe (ETAA8_13940).
5) From the product of step 3: D-Ribulose 5-phosphate <=> D-Ribose 5-phosphate. D-Ribose 5-phosphate <=> D-Ribulose 5-phosphate (R01056, EC 5.3.1.6). Catalysed by ribose 5-phosphate isomerase A: rpiA (ETAA8_34730); ribose 5-phosphate isomerase B: ywlF (ETAA8_35210).
6) D-Ribose 5-phosphate + D-Xylulose 5-phosphate <=> Sedoheptulose 7-phosphate + D-Glyceraldehyde 3-phosphate. Sedoheptulose 7-phosphate + D-Glyceraldehyde 3-phosphate <=> D-Ribose 5-phosphate + D-Xylulose 5-phosphate (R01641, EC 2.2.1.1). Catalysed by transketolase: tkt (ETAA8_20810).
7) Sedoheptulose 7-phosphate + D-Glyceraldehyde 3-phosphate <=> D-Erythrose 4-phosphate + D-Fructose 6-phosphate (R08575, EC 2.2.1.2). Catalysed by transaldolase: tal (ETAA8_44730).
8) D-Erythrose 4-phosphate + D-Xylulose 5-phosphate <=> D-Fructose 6-phosphate + D-Glyceraldehyde 3-phosphate. D-Fructose 6-phosphate + D-Glyceraldehyde 3-phosphate <=> D-Erythrose 4-phosphate + D-Xylulose 5-phosphate (R01067, EC 2.2.1.1). Catalysed by transketolase: tkt.
9) D-Fructose 6-phosphate <=> alpha-D-Glucose 6-phosphate. alpha-D-Glucose 6-phosphate <=> D-Fructose 6-phosphate (R13199, EC 5.3.1.9). Catalysed by glucose-6-phosphate isomerase: pgi (ETAA8_55530).
10) alpha-D-Glucose 6-phosphate <=> beta-D-Glucose 6-phosphate (R02739, EC 5.3.1.9). Catalysed by glucose-6-phosphate isomerase: pgi.

Reaction sequence 4:
1) Pyruvate <=> (S)-2-Acetolactate. (S)-2-Acetolactate + CO2 <=> 2 Pyruvate (R00226, EC 2.2.1.6). Catalysed by acetolactate synthase I/II/III large subunit: ilvB_2 (ETAA8_18860); acetolactate synthase I/III small subunit: ilvH (ETAA8_28930).
2) (S)-2-Acetolactate <=> 3-Hydroxy-3-methyl-2-oxobutanoic acid (R05071, EC 1.1.1.86). Catalysed by ketol-acid reductoisomerase: ilvC (ETAA8_28920).
3) 3-Hydroxy-3-methyl-2-oxobutanoic acid => (R)-2,3-Dihydroxy-3-methylbutanoate. (R)-2,3-Dihydroxy-3-methylbutanoate + NADP+ <=> 3-Hydroxy-3-methyl-2-oxobutanoic acid + NADPH + H+ (R04440, EC 1.1.1.86). Catalysed by ketol-acid reductoisomerase: ilvC.
* Alternative to steps 2-3: (S)-2-Acetolactate => (R)-2,3-Dihydroxy-3-methylbutanoate. (R)-2,3-Dihydroxy-3-methylbutanoate + NADP+ <=> (S)-2-Acetolactate + NADPH + H+ (R04439, EC 1.1.1.86). Catalysed by ketol-acid reductoisomerase: ilvC.
4) (R)-2,3-Dihydroxy-3-methylbutanoate <=> 3-Methyl-2-oxobutanoic acid. (R)-2,3-Dihydroxy-3-methylbutanoate <=> 3-Methyl-2-oxobutanoic acid + H2O (R04441, EC 4.2.1.9). Catalysed by dihydroxy-acid dehydratase: ilvD_2 (ETAA8_66900).
5) 3-Methyl-2-oxobutanoic acid <=> L-Valine. L-Valine + 2-Oxoglutarate <=> 3-Methyl-2-oxobutanoic acid + L-Glutamate (R01214, EC 2.6.1.42). Catalysed by branched-chain amino acid aminotransferase: ilvE (ETAA8_30110).
6) New starting compound: 2-Oxobutanoate <=> (S)-2-Aceto-2-hydroxybutanoate. Pyruvate + 2-Oxobutanoate <=> (S)-2-Aceto-2-hydroxybutanoate + CO2 (R08648, EC 2.2.1.6). Catalysed by acetolactate synthase I/II/III large subunit: ilvB_2; acetolactate synthase I/III small subunit: ilvH.
7) (S)-2-Aceto-2-hydroxybutanoate <=> (R)-3-Hydroxy-3-methyl-2-oxopentanoate (R05069, EC 1.1.1.86). Catalysed by ketol-acid reductoisomerase: ilvC.
8) (R)-3-Hydroxy-3-methyl-2-oxopentanoate => (R)-2,3-Dihydroxy-3-methylpentanoate. (R)-2,3-Dihydroxy-3-methylpentanoate + NADP+ <=> (R)-3-Hydroxy-3-methyl-2-oxopentanoate + NADPH + H+ (R05068, EC 1.1.1.86). Catalysed by ketol-acid reductoisomerase: ilvC.
9) (R)-2,3-Dihydroxy-3-methylpentanoate <=> (S)-3-Methyl-2-oxopentanoic acid. (R)-2,3-Dihydroxy-3-methylpentanoate <=> (S)-3-Methyl-2-oxopentanoic acid + H2O (R05070, EC 4.2.1.9). Catalysed by dihydroxy-acid dehydratase: ilvD_2.
10) (S)-3-Methyl-2-oxopentanoic acid <=> L-Isoleucine. L-Isoleucine + 2-Oxoglutarate <=> (S)-3-Methyl-2-oxopentanoic acid + L-Glutamate (R02199, EC 2.6.1.42). Catalysed by branched-chain amino acid aminotransferase: ilvE.

Reaction sequence 5:
1) 5-Phospho-alpha-D-ribose 1-diphosphate + L-Glutamine <=> 5-Phosphoribosylamine. 5-Phosphoribosylamine + Diphosphate + L-Glutamate <=> L-Glutamine + 5-Phospho-alpha-D-ribose 1-diphosphate + H2O (R01072, EC 2.4.2.14). Catalysed by amidophosphoribosyltransferase: purF (ETAA8_32820).
2) 5-Phosphoribosylamine <=> 5'-Phosphoribosylglycinamide. ATP + 5-Phosphoribosylamine + Glycine <=> ADP + Orthophosphate + 5'-Phosphoribosylglycinamide (R04144, EC 6.3.4.13). Catalysed by phosphoribosylamine---glycine ligase: purD (ETAA8_08710).
3) 5'-Phosphoribosylglycinamide <=> 5'-Phosphoribosyl-N-formylglycinamide. 10-Formyltetrahydrofolate + 5'-Phosphoribosylglycinamide <=> Tetrahydrofolate + 5'-Phosphoribosyl-N-formylglycinamide (R04325, EC 2.1.2.2). Catalysed by phosphoribosylglycinamide formyltransferase 1: purN (ETAA8_50680).
4) 5'-Phosphoribosyl-N-formylglycinamide <=> 2-(Formamido)-N1-(5'-phosphoribosyl)acetamidine. ATP + 5'-Phosphoribosyl-N-formylglycinamide + L-Glutamine + H2O <=> ADP + Orthophosphate + 2-(Formamido)-N1-(5'-phosphoribosyl)acetamidine + L-Glutamate (R04463, EC 6.3.5.3). Catalysed by phosphoribosylformylglycinamidine synthase subunit PurQ / glutaminase: purQ (ETAA8_48000); phosphoribosylformylglycinamidine synthase subunit PurSL: purL (ETAA8_22200).
5) 2-(Formamido)-N1-(5'-phosphoribosyl)acetamidine <=> Aminoimidazole ribotide. ATP + 2-(Formamido)-N1-(5'-phosphoribosyl)acetamidine <=> ADP + Orthophosphate + Aminoimidazole ribotide (R04208, EC 6.3.3.1). Catalysed by phosphoribosylformylglycinamidine cyclo-ligase: purM (ETAA8_07790).
6) Aminoimidazole ribotide <=> 5-Carboxyamino-1-(5-phospho-D-ribosyl)imidazole. ATP + Aminoimidazole ribotide + HCO3- <=> ADP + Orthophosphate + 5-Carboxyamino-1-(5-phospho-D-ribosyl)imidazole (R07404, EC 6.3.4.18). Catalysed by 5-(carboxyamino)imidazole ribonucleotide synthase: purK (ETAA8_12040).
7) 5-Carboxyamino-1-(5-phospho-D-ribosyl)imidazole <=> 1-(5-Phospho-D-ribosyl)-5-amino-4-imidazolecarboxylate (R07405, EC 5.4.99.18). Catalysed by 5-(carboxyamino)imidazole ribonucleotide mutase: purE_1 (ETAA8_07700).
8) 1-(5-Phospho-D-ribosyl)-5-amino-4-imidazolecarboxylate <=> 1-(5'-Phosphoribosyl)-5-amino-4-(N-succinocarboxamide)-imidazole. ATP + 1-(5-Phospho-D-ribosyl)-5-amino-4-imidazolecarboxylate + L-Aspartate <=> ADP + Orthophosphate + 1-(5'-Phosphoribosyl)-5-amino-4-(N-succinocarboxamide)-imidazole (R04591, EC 6.3.2.6). Catalysed by phosphoribosylaminoimidazole-succinocarboxamide synthase: purC (ETAA8_29260).
9) 1-(5'-Phosphoribosyl)-5-amino-4-(N-succinocarboxamide)-imidazole <=> 1-(5'-Phosphoribosyl)-5-amino-4-imidazolecarboxamide. 1-(5'-Phosphoribosyl)-5-amino-4-(N-succinocarboxamide)-imidazole <=> Fumarate + 1-(5'-Phosphoribosyl)-5-amino-4-imidazolecarboxamide (R04559, EC 4.3.2.2). Catalysed by adenylosuccinate lyase: purB (ETAA8_25120).
10) 1-(5'-Phosphoribosyl)-5-amino-4-imidazolecarboxamide <=> 1-(5'-Phosphoribosyl)-5-formamido-4-imidazolecarboxamide. 10-Formyltetrahydrofolate + 1-(5'-Phosphoribosyl)-5-amino-4-imidazolecarboxamide <=> Tetrahydrofolate + 1-(5'-Phosphoribosyl)-5-formamido-4-imidazolecarboxamide (R04560, EC 2.1.2.3). Catalysed by phosphoribosylaminoimidazolecarboxamide formyltransferase / IMP cyclohydrolase: purH (ETAA8_48480).
11) 1-(5'-Phosphoribosyl)-5-formamido-4-imidazolecarboxamide <=> IMP. IMP + H2O <=> 1-(5'-Phosphoribosyl)-5-formamido-4-imidazolecarboxamide (R01127, EC 3.5.4.10). Catalysed by phosphoribosylaminoimidazolecarboxamide formyltransferase / IMP cyclohydrolase: purH.

Reaction sequence 6:
1) alpha-D-Glucose <=> alpha-D-Glucose 6-phosphate. ATP + alpha-D-Glucose <=> ADP + alpha-D-Glucose 6-phosphate (R01786, EC 2.7.1.2). Catalysed by glucokinase: glcK_1 (ETAA8_38370), glcK_2 (ETAA8_44420), gmuE (ETAA8_59170). Alternatively: Polyphosphate + alpha-D-Glucose <=> Polyphosphate + alpha-D-Glucose 6-phosphate (R02189, EC 2.7.1.63). Catalysed by polyphosphate glucokinase: ppgK (ETAA8_05070).
2) alpha-D-Glucose 6-phosphate <=> D-Fructose 6-phosphate. Reaction R13199 (pgi), as in step 9 of reaction sequence 3.
3) D-Fructose 6-phosphate <=> D-Fructose 1,6-bisphosphate. ATP + D-Fructose 6-phosphate <=> ADP + D-Fructose 1,6-bisphosphate (R00756, EC 2.7.1.11). Catalysed by ATP-dependent phosphofructokinase / diphosphate-dependent phosphofructokinase: pfkA_1 (ETAA8_03950), pfp_1 (ETAA8_13680), pfp_2 (ETAA8_18410), pfkA_2 (ETAA8_54750).
4) D-Fructose 1,6-bisphosphate <=> Glycerone phosphate + D-Glyceraldehyde 3-phosphate (R01068, EC 4.1.2.13). Catalysed by fructose-bisphosphate aldolase, class II: fda (ETAA8_60100).
5) Glycerone phosphate <=> D-Glyceraldehyde 3-phosphate. D-Glyceraldehyde 3-phosphate <=> Glycerone phosphate (R01015, EC 5.3.1.1). Catalysed by triosephosphate isomerase (TIM): ETAA8_52580.
6) D-Glyceraldehyde 3-phosphate <=> 3-Phospho-D-glyceroyl phosphate. D-Glyceraldehyde 3-phosphate + Orthophosphate + NAD+ <=> 3-Phospho-D-glyceroyl phosphate + NADH + H+ (R01061, EC 1.2.1.12). Catalysed by glyceraldehyde 3-phosphate dehydrogenase (phosphorylating): gapA (ETAA8_38110).
7) 3-Phospho-D-glyceroyl phosphate <=> 3-Phospho-D-glycerate. ATP + 3-Phospho-D-glycerate <=> ADP + 3-Phospho-D-glyceroyl phosphate (R01512, EC 2.7.2.3). Catalysed by phosphoglycerate kinase: pgk_tpi (ETAA8_69100).
8) 3-Phospho-D-glycerate <=> 2-Phospho-D-glycerate. 2-Phospho-D-glycerate <=> 3-Phospho-D-glycerate (R01518, EC 5.4.2.12). Catalysed by 2,3-bisphosphoglycerate-independent phosphoglycerate mutase: ETAA8_55540, ETAA8_64840.
9) 2-Phospho-D-glycerate <=> Phosphoenolpyruvate. 2-Phospho-D-glycerate <=> Phosphoenolpyruvate + H2O (R00658, EC 4.2.1.11). Catalysed by enolase 1/2/3: eno_3 (ETAA8_29780), eno_4 (ETAA8_37440).
10) Phosphoenolpyruvate <=> Pyruvate. ATP + Pyruvate <=> ADP + Phosphoenolpyruvate (R00200, EC 2.7.1.40). Catalysed by pyruvate kinase: pyk (ETAA8_18890), pykF_1 (ETAA8_40760), pykF_2 (ETAA8_44090).

Reaction sequence 7:
1) 5-Phospho-alpha-D-ribose 1-diphosphate <=> 1-(5-Phospho-D-ribosyl)-ATP. 1-(5-Phospho-D-ribosyl)-ATP + Diphosphate <=> ATP + 5-Phospho-alpha-D-ribose 1-diphosphate (R01071, EC 2.4.2.17). Catalysed by ATP phosphoribosyltransferase: hisG (ETAA8_49860).
2) 1-(5-Phospho-D-ribosyl)-ATP <=> Phosphoribosyl-AMP. 1-(5-Phospho-D-ribosyl)-ATP + H2O <=> Phosphoribosyl-AMP + Diphosphate (R04035, EC 3.6.1.31). Catalysed by phosphoribosyl-ATP pyrophosphohydrolase: hisE (ETAA8_49870).
3) Phosphoribosyl-AMP <=> 5-(5-Phospho-D-ribosylaminoformimino)-1-(5-phosphoribosyl)-imidazole-4-carboxamide. Phosphoribosyl-AMP + H2O <=> 5-(5-Phospho-D-ribosylaminoformimino)-1-(5-phosphoribosyl)-imidazole-4-carboxamide (R04037, EC 3.5.4.19). Catalysed by phosphoribosyl-AMP cyclohydrolase: ETAA8_32250.
4) 5-(5-Phospho-D-ribosylaminoformimino)-1-(5-phosphoribosyl)-imidazole-4-carboxamide <=> N-(5'-Phospho-D-1'-ribulosylformimino)-5-amino-1-(5''-phospho-D-ribosyl)-4-imidazolecarboxamide (R04640, EC 5.3.1.16). Catalysed by phosphoribosylformimino-5-aminoimidazole carboxamide ribotide isomerase: hisA (ETAA8_04410), ETAA8_05550.
5) N-(5'-Phospho-D-1'-ribulosylformimino)-5-amino-1-(5''-phospho-D-ribosyl)-4-imidazolecarboxamide <=> D-erythro-1-(Imidazol-4-yl)glycerol 3-phosphate. N-(5'-Phospho-D-1'-ribulosylformimino)-5-amino-1-(5''-phospho-D-ribosyl)-4-imidazolecarboxamide + L-Glutamine <=> D-erythro-1-(Imidazol-4-yl)glycerol 3-phosphate + 1-(5'-Phosphoribosyl)-5-amino-4-imidazolecarboxamide + L-Glutamate (R04558, EC 4.3.2.10). Catalysed by imidazole glycerol-phosphate synthase subunit HisF: hisF (ETAA8_48100); imidazole glycerol-phosphate synthase subunit HisH: hisH1 (ETAA8_61120).
6) D-erythro-1-(Imidazol-4-yl)glycerol 3-phosphate <=> 3-(Imidazol-4-yl)-2-oxopropyl phosphate. D-erythro-1-(Imidazol-4-yl)glycerol 3-phosphate <=> 3-(Imidazol-4-yl)-2-oxopropyl phosphate + H2O (R03457, EC 4.2.1.19). Catalysed by imidazoleglycerol-phosphate dehydratase: hisB (ETAA8_54730).
7) 3-(Imidazol-4-yl)-2-oxopropyl phosphate <=> L-Histidinol phosphate. L-Histidinol phosphate + 2-Oxoglutarate <=> 3-(Imidazol-4-yl)-2-oxopropyl phosphate + L-Glutamate (R03243, EC 2.6.1.9). Catalysed by histidinol-phosphate aminotransferase: hisC (ETAA8_54720).
8) L-Histidinol phosphate <=> L-Histidinol. L-Histidinol phosphate + H2O <=> L-Histidinol + Orthophosphate (R03013, EC 3.1.3.15). Catalysed by histidinol-phosphatase: hisN (ETAA8_07740).
9) L-Histidinol <=> L-Histidinal. L-Histidinol + NAD+ <=> L-Histidinal + NADH + H+ (R03012, EC 1.1.1.23). Catalysed by histidinol dehydrogenase: hisD (ETAA8_54710).
10) L-Histidinal <=> L-Histidine. L-Histidinal + H2O + NAD+ <=> L-Histidine + NADH + H+ (R01163, EC 1.1.1.23). Catalysed by histidinol dehydrogenase: hisD.

Reaction sequence 8:
1) L-Glutamyl-tRNA(Glu) <=> (S)-4-Amino-5-oxopentanoate. L-Glutamyl-tRNA(Glu) + NADPH + H+ <=> (S)-4-Amino-5-oxopentanoate + tRNA(Glu) + NADP+ (R04109, EC 1.2.1.70). Catalysed by glutamyl-tRNA reductase: hemA (ETAA8_10050).
2) (S)-4-Amino-5-oxopentanoate <=> 5-Aminolevulinate. 5-Aminolevulinate <=> (S)-4-Amino-5-oxopentanoate (R02272, EC 5.4.3.8). Catalysed by glutamate-1-semialdehyde 2,1-aminomutase: hemL (ETAA8_43210), hemL1 (ETAA8_48710), kat (ETAA8_68900).
3) 5-Aminolevulinate <=> Porphobilinogen. 2 5-Aminolevulinate <=> Porphobilinogen + 2 H2O (R00036, EC 4.2.1.24). Catalysed by porphobilinogen synthase: hemB (ETAA8_04170).
4) Porphobilinogen <=> Hydroxymethylbilane. 4 Porphobilinogen + H2O <=> Hydroxymethylbilane + 4 Ammonia (R00084, EC 2.5.1.61). Catalysed by hydroxymethylbilane synthase: hemC (ETAA8_50950).
5) Hydroxymethylbilane <=> Uroporphyrinogen III. Hydroxymethylbilane <=> Uroporphyrinogen III + H2O (R03165, EC 4.2.1.75). Catalysed by uroporphyrinogen III methyltransferase / synthase: nasF (ETAA8_27090).
6) Uroporphyrinogen III <=> Coproporphyrinogen III. Uroporphyrinogen III <=> Coproporphyrinogen III + 4 CO2 (R03197, EC 4.1.1.37). Catalysed by uroporphyrinogen decarboxylase: hemE (ETAA8_56800).
7) Coproporphyrinogen III <=> Coproporphyrin III. Coproporphyrinogen III + 3 Oxygen <=> Coproporphyrin III + 3 Hydrogen peroxide (R04178, EC 1.3.3.15). Catalysed by protoporphyrinogen/coproporphyrinogen III oxidase: hemY_1 (ETAA8_24640).
8) Coproporphyrin III <=> Fe-coproporphyrin III. Fe-coproporphyrin III + 2 H+ <=> Coproporphyrin III + Fe2+ (R11329, EC 4.99.1.9). Catalysed by protoporphyrin/coproporphyrin ferrochelatase: hemH (ETAA8_29820).
9) Fe-coproporphyrin III <=> Heme. Fe-coproporphyrin III + 2 Hydrogen peroxide <=> Heme + 2 CO2 + 4 H2O (R11522, EC 1.3.98.5). Catalysed by hydrogen peroxide-dependent heme synthase: ETAA8_34250.

Reaction sequence 9:
1) L-Aspartate <=> 4-Phospho-L-aspartate. ATP + L-Aspartate <=> ADP + 4-Phospho-L-aspartate (R00480, EC 2.7.2.4). Catalysed by aspartate kinase: lysC (ETAA8_64850).
2) 4-Phospho-L-aspartate <=> L-Aspartate 4-semialdehyde. L-Aspartate 4-semialdehyde + Orthophosphate + NADP+ <=> 4-Phospho-L-aspartate + NADPH + H+ (R02291, EC 1.2.1.11). Catalysed by aspartate-semialdehyde dehydrogenase: asd (ETAA8_25880).
3) L-Aspartate 4-semialdehyde <=> (2S,4S)-4-Hydroxy-2,3,4,5-tetrahydrodipicolinate. L-Aspartate 4-semialdehyde + Pyruvate <=> (2S,4S)-4-Hydroxy-2,3,4,5-tetrahydrodipicolinate + H2O (R10147, EC 4.3.3.7). Catalysed by 4-hydroxy-tetrahydrodipicolinate synthase: dapA_1 (ETAA8_47940).
4) (2S,4S)-4-Hydroxy-2,3,4,5-tetrahydrodipicolinate <=> 2,3,4,5-Tetrahydrodipicolinate. 2,3,4,5-Tetrahydrodipicolinate + NAD+ + H2O <=> (2S,4S)-4-Hydroxy-2,3,4,5-tetrahydrodipicolinate + NADH + H+ (R04198, EC 1.17.1.8). Catalysed by 4-hydroxy-tetrahydrodipicolinate reductase: dapB (ETAA8_02510). Alternatively: 2,3,4,5-Tetrahydrodipicolinate + NADP+ + H2O <=> (2S,4S)-4-Hydroxy-2,3,4,5-tetrahydrodipicolinate + NADPH + H+ (R04199, EC 1.17.1.8). Catalysed by 4-hydroxy-tetrahydrodipicolinate reductase: dapB.
5) 2,3,4,5-Tetrahydrodipicolinate <=> LL-2,6-Diaminoheptanedioate. LL-2,6-Diaminoheptanedioate + 2-Oxoglutarate <=> 2,3,4,5-Tetrahydrodipicolinate + L-Glutamate + H2O (R07613, EC 2.6.1.83). Catalysed by LL-diaminopimelate aminotransferase: dapL (ETAA8_25030).
6) LL-2,6-Diaminoheptanedioate <=> meso-2,6-Diaminoheptanedioate (R02735, EC 5.1.1.7). Catalysed by diaminopimelate epimerase: dapF (ETAA8_24000).

The pathway described above: Metabolic pathways - Anatilimnocola aggregata
KEGG pathway aagg01100
Class: Pathway map
